Pathway: Quorum sensing - Corynebacterium pseudotuberculosis 3/99-5
KEGG pathway cpl02024
Organism: Corynebacterium pseudotuberculosis 3/99-5 (Prokaryotes > Bacteria > Actinomycetota > Corynebacterium)
Projected from a reference pathway through KEGG orthologs, so not all of it need apply to this organism.
Class: Cellular Processes > Cellular community - prokaryotes

## Genes
trpE (Cp3995_2148): Anthranilate synthase component I [K01657; EC 4.1.3.27]
trpG (Cp3995_2149): Anthranilate synthase component II [K01658; EC 4.1.3.27]
aroG (Cp3995_1451): Phospho-2-dehydro-3-deoxyheptonate aldolase [K01626; EC 2.5.1.54]
lcfA1 (Cp3995_0258): Long-chain-fatty-acid--CoA ligase [K01897; EC 6.2.1.3]
fadD15 (Cp3995_1575): Long-chain-fatty-acid-CoA ligase [K01897; EC 6.2.1.3]
glxR (Cp3995_0207): CRP/FNR family transcriptional regulator [K10914]
ribD (Cp3995_1140): Riboflavin biosynthesis protein ribD [K11752; EC 3.5.4.26, 1.1.1.193]
Cp3995_1654: Hypothetical protein [K09936]
oppA3 (Cp3995_0771): Oligopeptide-binding protein oppA [K15580]
oppB3 (Cp3995_0772): Oligopeptide transport system permease protein oppB [K15581]
oppC3 (Cp3995_0773): Oligopeptide transport system permease protein oppC [K15582]
oppD2 (Cp3995_0774): Oligopeptide transport ATP-binding protein OppD [K10823, K15583]
oppA2 (Cp3995_0634): Oligopeptide-binding protein oppA [K02035]
oppA4 (Cp3995_1194): Oligopeptide-binding protein oppA [K02035]
oppA5 (Cp3995_1593): ABC-type dipeptide transport system, periplasmic componen [K02035]
Cp3995_1602: Hypothetical protein PBP2_NikA_DppA_OppA_like_3 [K02035]
oppB2 (Cp3995_0635): Oligopeptide transport system permease protein oppB [K02033]
oppB4 (Cp3995_1594): Oligopeptide transport system permease protein oppB [K02033]
Cp3995_1601: Hypothetical protein [K02033]
oppB5 (Cp3995_1958): Oligopeptide transport system permease protein oppB [K02033]
oppB6 (Cp3995_2131): Oligopeptide transport system permease protein oppB [K02033]
oppC2 (Cp3995_0636): Oligopeptide transport system permease protein oppC [K02034]
oppC4 (Cp3995_1595): Oligopeptide transport system permease protein oppC [K02034]
oppCD2 (Cp3995_2132): Oligopeptide transport ATP-binding protein OppD [K02031]
oppD1 (Cp3995_0637): Oligopeptide transport ATP-binding protein OppD [K02031, K02032]
oppDF2 (Cp3995_1596): Oligopeptide transport ATP-binding protein OppD [K02031, K02032]
Cp3995_1605: ABC transporter ATP-binding protein [K02031]
oppD3 (Cp3995_1956): Oligopeptide ABC transporter, ATP-binding protein [K02032]
oppF (Cp3995_2133): Oligopeptide transport ATP-binding protein OppF [K02032]
oxaA (Cp3995_2071): Hypothetical protein oxaA [K03217]
yidC1 (Cp3995_2175): Inner membrane protein translocase component YidC [K03217]
Cp3995_1673: Peptidase, S8A (subtilisin) family protein [K14645; EC 3.4.21.-]
secE (Cp3995_0307): Preprotein translocase subunit SecE [K03073]
secG (Cp3995_1127): Protein-export membrane protein secG [K03075]
secY (Cp3995_0388): Preprotein translocase subunit secY [K03076]
secN (Cp3995_1197): Preprotein translocase subunit YajC [K03210]
secA (Cp3995_0528): Preprotein translocase subunit SecA [K03070; EC 7.4.2.8]
secA2 (Cp3995_1018): Protein translocase subunit secA 2 [K03070; EC 7.4.2.8]
ftsY (Cp3995_1366): Cell division protein ftsY [K03110]
ffh (Cp3995_1363): Signal recognition particle protein [K03106; EC 3.6.5.4]
